One subsystem of blankName (saracardoso/Metabolic_Models), a genome-scale metabolic model of Homo sapiens: 61 reactions and 39 genes.

- arachidonate + 2 O2 -> prostaglandin G2 in the endoplasmic reticulum. MAR01305 (EC 1.14.99.1), encoded by PTGS2 or PTGS1. PMID 4521806, 4776443. Closed in the default model.
- 2 H+ + prostaglandin G2 -> H2O + prostaglandin H2 in the endoplasmic reticulum. MAR01307 (EC 1.14.99.1), encoded by PTGS2 or PTGS1. PMID 4514999. Closed in the default model.
- prostaglandin H2 -> prostaglandin I2 in the endoplasmic reticulum. MAR01308 (EC 5.3.99.4), encoded by PTGIS. PMID 15115769.
- 6-oxo-prostaglandin F1alpha <-> H2O + prostaglandin I2 in the endoplasmic reticulum. MAR01310, no gene assigned. PMID 10534257.
- prostaglandin H2 -> thromboxane A2 in the endoplasmic reticulum. MAR01313 (EC 5.3.99.5), encoded by TBXAS1. PMID 7925341, 11465543.
- H2O + thromboxane A2 <-> thromboxane B2 in the endoplasmic reticulum. MAR01315, no gene assigned.
- 11-dehydro-thromboxane B2 + H+ + NADH <-> NAD+ + thromboxane B2 in the cytosol. NAD Dependent 11-Hydroxythromboxane B2 Dehydrogenase, no gene assigned.
- 6-oxo-prostaglandin E1 + H+ + NADH <-> 6-oxo-prostaglandin F1alpha + NAD+ in the cytosol. MAR01319, no gene assigned.
- 6-oxo-prostaglandin F1alpha -> H2O + prostaglandin I2 in the cytosol. MAR01318, no gene assigned. Closed in the default model.
- 6-oxo-prostaglandin F1alpha + 2 H+ + 2 NADH <-> H2O + 2 NAD+ + prostaglandin F1alpha in the cytosol. MAR01320, no gene assigned.
- H2O + prostaglandin A2 <-> prostaglandin E2 in the cytosol. MAR01321 (EC 4.2.1.-), encoded by RPP14 or SCARF2. PMID 10200320, 234423.
- H2O + prostaglandin B2 <-> prostaglandin E2 in the cytosol. MAR01324, no gene assigned. PMID 11447235.
- H2O + prostaglandin-PGE2-glyceryl ester <-> glycerol + H+ + prostaglandin E2 in the cytosol. MAR01341 (EC 3.1.-.-), no gene assigned. PMID 11447235.
- H2O + prostaglandin-PGE2-1-glyceryl ester <-> glycerol + H+ + prostaglandin E2 in the cytosol. MAR01342 (EC 3.1.-.-), no gene assigned. PMID 11447235.
- H2O + prostaglandin-PGE2-3-glyceryl ester <-> glycerol + H+ + prostaglandin E2 in the cytosol. MAR01343 (EC 3.1.-.-), no gene assigned. PMID 11447235.
- 2-arachidonoylglycerol + H2O <-> arachidonate + glycerol + H+ in the cytosol. MAR01347 (EC 3.5.1.99), encoded by FAAH. PMID 12023533, 11585048.
- arachidonate + ethanolamine -> anandamide + H2O in the cytosol. MAR01346 (EC 3.5.1.99), encoded by FAAH. PMID 11585048, 12023533, 12060782, 11585048.
- arachidonate + O2- -> 12-peroxy-(5Z,8Z,10E,14Z)-eicosatetraenoate + H+ in the cytosol. MAR01364, no gene assigned. PMID 2123555. Closed in the default model.
- 12-peroxy-(5Z,8Z,10E,14Z)-eicosatetraenoate + ascorbate + O2 -> 11,15-cyclo-12,14-cycloperoxy-8-hydroperoxy-(5Z,9E)-eicosadienoate + monodehydroascorbate in the cytosol. MAR01365, no gene assigned. PMID 2123555.
- 11,15-cyclo-12,14-cycloperoxy-8-hydroperoxy-(5Z,9E)-eicosadienoate + 4 H+ <-> 11,15-cyclo-8,12,14-trihydroxy-(5Z,9E)-eicosadienoic acid + H2O in the cytosol. MAR01366, no gene assigned. PMID 2123555.
- prostaglandin A2 -> prostaglandin C2 in the cytosol. MAR01322 (EC 5.3.-.-), no gene assigned. PMID 234423. Closed in the default model.
- prostaglandin B2 -> prostaglandin C2 in the cytosol. MAR01323 (EC 5.3.3.9), no gene assigned. PMID 234423. Closed in the default model.
- 15-keto-prostaglandin F2alpha + H+ + NADH <-> NAD+ + prostaglandin F2alpha in the cytosol. MAR01328, no gene assigned.
- NAD+ + prostaglandin F2alpha -> H+ + NADH + prostaglandin H2 in the cytosol. MAR01325 (EC 1.1.1.188), encoded by AKR1C3.
- prostaglandin H2 -> prostaglandin E2 in the cytosol. MAR01312 (EC 5.3.99.3), encoded by PTGES3 or PTGES2 or PTGES. PMID 10922363. Closed in the default model.
- prostaglandin H2 -> prostaglandin D2 in the cytosol. MAR01330 (EC 5.3.99.2), encoded by PTGDS or HPGDS.
- H+ + NADPH + prostaglandin D2 <-> NADP+ + prostaglandin F2alpha in the cytosol. MAR01329 (EC 1.1.1.188), encoded by AKR1C3.
- NADP+ + prostaglandin F2alpha -> H+ + NADPH + prostaglandin H2 in the cytosol. MAR01326 (EC 1.1.1.188), encoded by AKR1C3. PMID 12543809, 7948008.
- 12(S)-HHT + H+ + malonic-dialdehyde <-> prostaglandin H2 in the cytosol. MAR01339 (EC 5.3.99.5), encoded by TBXAS1. PMID 6812567, 6440597, 11097184, 6440597.
- NADP+ + prostaglandin F2alpha -> H+ + NADPH + prostaglandin E2 in the cytosol. MAR01327 (EC 1.1.1.184, 1.1.1.189), encoded by DHRS4 or CBR1 or CBR3 or AKR1C3.
- 15-dehydro-prostaglandin D2 + H+ + NADPH <-> NADP+ + prostaglandin D2 in the cytosol. MAR01336, no gene assigned.
- 15-deoxy-delta-12,14-PGD2 + H2O <-> prostaglandin D2 in the cytosol. MAR01338, no gene assigned.
- 9-deoxy-delta12-PGD2 + H2O <-> 2 H+ + prostaglandin D2 in the cytosol. MAR01383, no gene assigned. PMID 9755286.
- H2O + prostaglandin J2 <-> prostaglandin D2 in the endoplasmic reticulum. MAR01333, no gene assigned. PMID 9755286, 10200320, 10200320, 11786541, 8521498, 8521498, 11786541.
- 15-deoxy-PGD2 + H2O -> prostaglandin D2 in the cytosol. MAR01334, no gene assigned. PMID 8521498, 11786541. Closed in the default model.
- delta-12-prostaglandin J2 + H2O -> prostaglandin D2 in the endoplasmic reticulum. MAR01335, no gene assigned. PMID 9755286. Closed in the default model.
- 13,14-dihydro-15-keto-PGD2 <-> 15-dehydro-prostaglandin D2 + 2 H+ in the cytosol. MAR01337, no gene assigned.
- 15-oxo-prostaglandin E2-glyceryl ester + H+ + NADPH <-> NADP+ + prostaglandin-PGE2-glyceryl ester in the cytosol. MAR01344 (EC 1.1.1.141), encoded by HPGD.
- H2O + prostaglandin-PGB2-glyceryl ester <-> prostaglandin-PGE2-glyceryl ester in the cytosol. MAR01345, no gene assigned. PMID 11447235.
- 2-arachidonoylglycerol + O2 -> 12-hydroperoxyeicosatetraenoate-glyceryl-ester in the cytosol. MAR01350 (EC 1.14.99.1), encoded by PTGS2 or PTGS1. PMID 12244105.
- GSH + prostaglandin A2 <-> S-(PGA2)-glutathione in the cytosol. MAR01370 (EC 2.5.1.18), encoded by MGST1 or GSTO2 or GSTP1 or MGST2 or GSTT2 or GSTZ1 or GSTT2B or GSTM1 or GSTM5 or GSTM3 or MGST3 or PTGES or GSTO1 or HPGDS or GSTM4 or GSTA4 or GSTA3 or GSTA5 or GSTK1 or GSTM2 or GSTA1 or GSTA2. PMID 9755286.
- 15-deoxy-delta-12,14-PGJ2 + H2O <-> delta-12-prostaglandin J2 in the cytosol. MAR01374, no gene assigned.
- delta-12-prostaglandin J2 <-> prostaglandin J2 in the cytosol. MAR01373, no gene assigned.
- H2O + prostaglandin J2 -> prostaglandin D2 in the cytosol. MAR01332, no gene assigned. PMID 9755286, 10200320, 10200320, 11786541, 8521498, 8521498, 11786541. Closed in the default model.
- GSH + prostaglandin J2 <-> S-(PGJ2)-glutathione in the cytosol. MAR01367 (EC 1.1.1.188, 2.5.1.18), encoded by MGST1 or GSTO2 or GSTP1 or MGST2 or GSTT2 or GSTZ1 or GSTT2B or GSTM1 or GSTM5 or GSTM3 or MGST3 or PTGES or GSTO1 or HPGDS or GSTM4 or GSTA4 or GSTA3 or GSTA5 or AKR1C3 or GSTK1 or GSTM2 or GSTA1 or GSTA2. PMID 9755286, 9755286.
- 15-deoxy-prostaglandin J2 + H2O <-> prostaglandin J2 in the cytosol. MAR01375, no gene assigned. PMID 10200320, 8521498, 11786541.
- delta-12-prostaglandin J2 + GSH <-> S-(9-deoxy-delta9,12-PGD2)-glutathione in the cytosol. MAR01379 (EC 2.5.1.18), encoded by MGST1 or GSTO2 or GSTP1 or MGST2 or GSTT2 or GSTZ1 or GSTT2B or GSTM1 or GSTM5 or GSTM3 or MGST3 or PTGES or GSTO1 or HPGDS or GSTM4 or GSTA4 or GSTA3 or GSTA5 or GSTK1 or GSTM2 or GSTA1 or GSTA2. PMID 9755286.
- H+ + NADPH + S-(9-deoxy-delta9,12-PGD2)-glutathione <-> NADP+ + S-(11-OH-9-deoxy-delta9,12-PGD2)-glutathione in the cytosol. MAR01382 (EC 1.1.1.188), encoded by AKR1C3. PMID 9755286.
- 15-deoxy-prostaglandin J2 + H2O -> delta-12-prostaglandin J2 in the cytosol. MAR01376, no gene assigned. PMID 11786541, 8521498, 11786541, 8521498. Closed in the default model.
- 9-deoxy-delta12-PGD2 + GSH <-> S-(9-deoxy-delta12-PGD2)-glutathione in the cytosol. MAR01384 (EC 2.5.1.18), encoded by MGST1 or GSTO2 or GSTP1 or MGST2 or GSTT2 or GSTZ1 or GSTT2B or GSTM1 or GSTM5 or GSTM3 or MGST3 or PTGES or GSTO1 or HPGDS or GSTM4 or GSTA4 or GSTA3 or GSTA5 or GSTK1 or GSTM2 or GSTA1 or GSTA2. PMID 9755286.
- H+ + NADPH + S-(9-deoxy-delta12-PGD2)-glutathione <-> NADP+ + S-(11-hydroxy-9-deoxy-delta12-PGD2)-glutathione in the cytosol. MAR01387 (EC 1.1.1.188), encoded by AKR1C3. PMID 9755286.
- dihomo-gamma-linolenate + O2 -> 15-HpETrE in the cytosol. MAR01388 (EC 1.13.11.33), encoded by ALOX15 or ALOX15B. Closed in the default model.
- 15(S)-HETrE + H2O -> 15-HpETrE + 2 H+ in the cytosol. MAR01389, no gene assigned. PMID 10617998, 1329675. Closed in the default model.
- dihomo-gamma-linolenate + 2 O2 -> prostaglandin G1 in the cytosol. MAR01390 (EC 1.14.99.1), encoded by PTGS2 or PTGS1. PMID 9115911, 9732298. Closed in the default model.
- dihomo-gamma-linolenate + 2 O2 -> prostaglandin G1 in the endoplasmic reticulum. MAR01391 (EC 1.14.99.1), encoded by PTGS2 or PTGS1. PMID 9115911, 9732298.
- 2 H+ + prostaglandin G1 <-> H2O + prostaglandin H1 in the endoplasmic reticulum. MAR01393 (EC 1.14.99.1), encoded by PTGS2 or PTGS1.
- H2O + prostaglandin A1 <-> prostaglandin E1 in the cytosol. MAR01395 (EC 4.2.1.-), encoded by RPP14 or SCARF2. PMID 234423.
- prostaglandin E1 -> prostaglandin H1 in the cytosol. MAR01394 (EC 5.3.99.3), encoded by PTGES3 or PTGES2 or PTGES. PMID 9732298, 9115911. Closed in the default model.
- GSH + prostaglandin A1 <-> S-(PGA1)-glutathione in the cytosol. MAR01398 (EC 2.5.1.18), encoded by MGST1 or GSTO2 or GSTP1 or MGST2 or GSTT2 or GSTZ1 or GSTT2B or GSTM1 or GSTM5 or GSTM3 or MGST3 or PTGES or GSTO1 or HPGDS or GSTM4 or GSTA4 or GSTA3 or GSTA5 or GSTK1 or GSTM2 or GSTA1 or GSTA2. PMID 9755286.
- prostaglandin A1 -> prostaglandin C1 in the cytosol. MAR01401 (EC 5.3.3.9), no gene assigned. PMID 234423. Closed in the default model.
- prostaglandin B1 -> prostaglandin C1 in the cytosol. MAR01402 (EC 5.3.3.9), no gene assigned. PMID 234423. Closed in the default model.

Subsystem: Prostaglandin biosynthesis